One subsystem of Shewanella_baltica_S32_bc27_testmultiplegenomes (TheMEMOLab/SalmonMicrobialGenomeAtlas_SMGA), a genome-scale metabolic model of Shewanella baltica: 154 reactions and 31 genes (part 2 of 2).

reaction | equation | compartment | EC | gene rule | PMID
isotetradecanoyl-CDPdiacylglycerolsn-glycerol-3-phosphate 3-phosphatidyltransferase | CDP-1,2-diisotetradecanoylglycerol (12-methyl-tridecanoyl, iso-C14) + Glycerol 3-phosphate => CMP + H+ + Phosphatidylglycerophosphate (12-methyltridecanoyl, iso-C14) | cytosol | - | Shewanella_baltica_S32_bc27__testmultiplegenomes.RAST.CDS.2667 | -
isotetradecanoyl-Phosphatidylglycerophosphate phosphohydrolase | H2O + Phosphatidylglycerophosphate (12-methyltridecanoyl, iso-C14) => Phosphatidylglycerol (12-methyltridecanoyl, iso-C14) + phosphate | cytosol | - | Shewanella_baltica_S32_bc27__testmultiplegenomes.RAST.CDS.3341 or Shewanella_baltica_S32_bc27__testmultiplegenomes.RAST.CDS.4089 | -
isopentadecanoyl-CDPdiacylglycerolsn-glycerol-3-phosphate 3-phosphatidyltransferase | CDP-1,2-diisopentadecanoylglycerol (13-methyl-tetradecanoyl, iso-C15) + Glycerol 3-phosphate => CMP + H+ + Phosphatidylglycerophosphate (13-methyltetradecanoyl, iso-C15) | cytosol | - | Shewanella_baltica_S32_bc27__testmultiplegenomes.RAST.CDS.2667 | -
isopentadecanoyl-Phosphatidylglycerophosphate phosphohydrolase | H2O + Phosphatidylglycerophosphate (13-methyltetradecanoyl, iso-C15) => Phosphatidylglycerol (13-methyltetradecanoyl, iso-C15) + phosphate | cytosol | - | Shewanella_baltica_S32_bc27__testmultiplegenomes.RAST.CDS.3341 or Shewanella_baltica_S32_bc27__testmultiplegenomes.RAST.CDS.4089 | -
isohexadecanoyl-CDPdiacylglycerolsn-glycerol-3-phosphate 3-phosphatidyltransferase | CDP-1,2-diisohexadecanoylglycerol (14-methyl-pentadecanoyl, iso-C16) + Glycerol 3-phosphate => CMP + H+ + Phosphatidylglycerophosphate (14-methylpentadecanoyl, iso-C16) | cytosol | - | Shewanella_baltica_S32_bc27__testmultiplegenomes.RAST.CDS.2667 | -
isohexadecanoyl-Phosphatidylglycerophosphate phosphohydrolase | H2O + Phosphatidylglycerophosphate (14-methylpentadecanoyl, iso-C16) => Phosphatidylglycerol (14-methylpentadecanoyl, iso-C16) + phosphate | cytosol | - | Shewanella_baltica_S32_bc27__testmultiplegenomes.RAST.CDS.3341 or Shewanella_baltica_S32_bc27__testmultiplegenomes.RAST.CDS.4089 | -
isoheptadecanoyl-CDPdiacylglycerolsn-glycerol-3-phosphate 3-phosphatidyltransferase | CDP-1,2-diisoheptadecanoylglycerol (15-methyl-hexadecanoyl, iso-C17) + Glycerol 3-phosphate => CMP + H+ + Phosphatidylglycerophosphate (15-methyl-hexadecanoyl, iso-C17) | cytosol | - | Shewanella_baltica_S32_bc27__testmultiplegenomes.RAST.CDS.2667 | -
isoheptadecanoyl-Phosphatidylglycerophosphate phosphohydrolase | H2O + Phosphatidylglycerophosphate (15-methyl-hexadecanoyl, iso-C17) => Phosphatidylglycerol (15-methyl-hexadecanoyl, iso-C17) + phosphate | cytosol | - | Shewanella_baltica_S32_bc27__testmultiplegenomes.RAST.CDS.3341 or Shewanella_baltica_S32_bc27__testmultiplegenomes.RAST.CDS.4089 | -
diacylglycerol kinase (n-C18:1) | 1,2-Diacyl-sn-glycerol (dioctadec-11-enoyl, n-C18:1) + ATP => ADP + H+ + 1,2-dioctadec-11-enoyl-sn-glycerol 3-phosphate | cytosol | - | Shewanella_baltica_S32_bc27__testmultiplegenomes.RAST.CDS.1881 | -
Glycerophosphodiester Phosphodiesterase (Glycerophosphocholine) | sn-Glycero-3-phosphocholine + H2O => Choline + Glycerol 3-phosphate + H+ | cytosol | 3.1.4.2, 3.1.4.46 | Shewanella_baltica_S32_bc27__testmultiplegenomes.RAST.CDS.98 or Shewanella_baltica_S32_bc27__testmultiplegenomes.RAST.CDS.718 or Shewanella_baltica_S32_bc27__testmultiplegenomes.RAST.CDS.577 | -
Glycerophosphodiester phosphodiesterase (Glycerophosphoserine) | Glycerophosphoserine + H2O => Glycerol 3-phosphate + H+ + L-serine | cytosol | 3.1.4.46 | Shewanella_baltica_S32_bc27__testmultiplegenomes.RAST.CDS.718 or Shewanella_baltica_S32_bc27__testmultiplegenomes.RAST.CDS.577 or Shewanella_baltica_S32_bc27__testmultiplegenomes.RAST.CDS.98 | -
anteisopentadecanoyl-CDPdiacylglycerol-serine O-phosphatidyltransferase | CDP-1,2-dianteisopentadecanoylglycerol (12-methyl-tetradecanoyl, anteiso-C15) + L-serine => CMP + H+ + Phosphatidylserine (12-methyl-tetradecanoyl, anteiso-C15) | cytosol | - | Shewanella_baltica_S32_bc27__testmultiplegenomes.RAST.CDS.2361 or Shewanella_baltica_S32_bc27__testmultiplegenomes.RAST.CDS.1088 | -
anteisopentadecanoyl-phosphatidylserine decarboxylase | H+ + Phosphatidylserine (12-methyl-tetradecanoyl, anteiso-C15) => CO2 + Phosphatidylethanolamine (12-methyl-tetradecanoyl, anteiso-C15) | cytosol | - | Shewanella_baltica_S32_bc27__testmultiplegenomes.RAST.CDS.580 | -
anteisoheptadecanoyl-CDPdiacylglycerol-serine O-phosphatidyltransferase | CDP-1,2-dianteisoheptadecanoylglycerol (14-methyl-hexadecanoyl, anteiso-C17) + L-serine => CMP + H+ + Phosphatidylserine (14-methyl-hexadecanoyl, anteiso-C17) | cytosol | - | Shewanella_baltica_S32_bc27__testmultiplegenomes.RAST.CDS.2361 or Shewanella_baltica_S32_bc27__testmultiplegenomes.RAST.CDS.1088 | -
anteisoheptadecanoyl-phosphatidylserine decarboxylase | H+ + Phosphatidylserine (14-methyl-hexadecanoyl, anteiso-C17) => CO2 + Phosphatidylethanolamine (14-methyl-hexadecanoyl, anteiso-C17) | cytosol | - | Shewanella_baltica_S32_bc27__testmultiplegenomes.RAST.CDS.580 | -
isotetradecanoyl-CDPdiacylglycerol-serine O-phosphatidyltransferase | CDP-1,2-diisotetradecanoylglycerol (12-methyl-tridecanoyl, iso-C14) + L-serine => CMP + H+ + Phosphatidylserine (12-methyl-tridecanoyl, iso-C14) | cytosol | - | Shewanella_baltica_S32_bc27__testmultiplegenomes.RAST.CDS.1088 or Shewanella_baltica_S32_bc27__testmultiplegenomes.RAST.CDS.2361 | -
isotetradecanoyl-phosphatidylserine decarboxylase | H+ + Phosphatidylserine (12-methyl-tridecanoyl, iso-C14) => CO2 + Phosphatidylethanolamine (12-methyl-tridecanoyl, iso-C14) | cytosol | - | Shewanella_baltica_S32_bc27__testmultiplegenomes.RAST.CDS.580 | -
isopentadecanoyl-CDPdiacylglycerol-serine O-phosphatidyltransferase | CDP-1,2-diisopentadecanoylglycerol (13-methyl-tetradecanoyl, iso-C15) + L-serine => CMP + H+ + Phosphatidylserine (13-methyl-tetradecanoyl, iso-C15) | cytosol | - | Shewanella_baltica_S32_bc27__testmultiplegenomes.RAST.CDS.2361 or Shewanella_baltica_S32_bc27__testmultiplegenomes.RAST.CDS.1088 | -
isopentadecanoyl-phosphatidylserine decarboxylase | H+ + Phosphatidylserine (13-methyl-tetradecanoyl, iso-C15) => CO2 + Phosphatidylethanolamine (13-methyl-tetradecanoyl, iso-C15) | cytosol | - | Shewanella_baltica_S32_bc27__testmultiplegenomes.RAST.CDS.580 | -
isohexadecanoyl-CDPdiacylglycerol-serine O-phosphatidyltransferase | CDP-1,2-diisohexadecanoylglycerol (14-methyl-pentadecanoyl, iso-C16) + L-serine => CMP + H+ + Phosphatidylserine (14-methyl-pentadecanoyl, iso-C16) | cytosol | - | Shewanella_baltica_S32_bc27__testmultiplegenomes.RAST.CDS.2361 or Shewanella_baltica_S32_bc27__testmultiplegenomes.RAST.CDS.1088 | -
isohexadecanoyl-phosphatidylserine decarboxylase | H+ + Phosphatidylserine (14-methyl-pentadecanoyl, iso-C16) => CO2 + Phosphatidylethanolamine (14-methyl-pentadecanoyl, iso-C16) | cytosol | - | Shewanella_baltica_S32_bc27__testmultiplegenomes.RAST.CDS.580 | -
isoheptadecanoyl-CDPdiacylglycerol-serine O-phosphatidyltransferase | CDP-1,2-diisoheptadecanoylglycerol (15-methyl-hexadecanoyl, iso-C17) + L-serine => CMP + H+ + Phosphatidylserine (15-methyl-hexadecanoyl, iso-C17) | cytosol | - | Shewanella_baltica_S32_bc27__testmultiplegenomes.RAST.CDS.2361 or Shewanella_baltica_S32_bc27__testmultiplegenomes.RAST.CDS.1088 | -
isoheptadecanoyl-phosphatidylserine decarboxylase | H+ + Phosphatidylserine (15-methyl-hexadecanoyl, iso-C17) => CO2 + Phosphatidylethanolamine (15-methyl-hexadecanoyl, iso-C17) | cytosol | - | Shewanella_baltica_S32_bc27__testmultiplegenomes.RAST.CDS.580 | -
anteisoheptadecanoyl-Diacylglycerol kinase | 1,2-Dianteisoheptadecanoyl-sn-glycerol + ATP => ADP + H+ + 1,2-dianteisoheptadecanoyl-sn-glycerol 3-phosphate (14-methyl-hexadecanoyl, anteiso-C17) | cytosol | - | Shewanella_baltica_S32_bc27__testmultiplegenomes.RAST.CDS.1881 | -
anteisoheptadecanoyl-phosphatidate cytidylyltransferase | CTP + H+ + 1,2-dianteisoheptadecanoyl-sn-glycerol 3-phosphate (14-methyl-hexadecanoyl, anteiso-C17) => CDP-1,2-dianteisoheptadecanoylglycerol (14-methyl-hexadecanoyl, anteiso-C17) + Diphosphate | cytosol | - | Shewanella_baltica_S32_bc27__testmultiplegenomes.RAST.CDS.1476 | -
anteisopentadecanoyl-Diacylglycerol kinase | 1,2-Dianteisopentadecanoyl-sn-glycerol + ATP => ADP + H+ + 1,2-dianteisopentadecanoyl-sn-glycerol 3-phosphate (12-methyl-tetradecanoyl, anteiso-C15) | cytosol | - | Shewanella_baltica_S32_bc27__testmultiplegenomes.RAST.CDS.1881 | -
anteisopentadecanoyl-phosphatidate cytidylyltransferase | CTP + H+ + 1,2-dianteisopentadecanoyl-sn-glycerol 3-phosphate (12-methyl-tetradecanoyl, anteiso-C15) => CDP-1,2-dianteisopentadecanoylglycerol (12-methyl-tetradecanoyl, anteiso-C15) + Diphosphate | cytosol | - | Shewanella_baltica_S32_bc27__testmultiplegenomes.RAST.CDS.1476 | -
isoheptadecanoyl-Diacylglycerol kinase | 1,2-Diisoheptadecanoyl-sn-glycerol + ATP => ADP + H+ + 1,2-diisoheptadecanoyl-sn-glycerol 3-phosphate (15-methyl-hexadecanoyl, iso-C17) | cytosol | - | Shewanella_baltica_S32_bc27__testmultiplegenomes.RAST.CDS.1881 | -
isoheptadecanoyl-phosphatidate cytidylyltransferase | CTP + H+ + 1,2-diisoheptadecanoyl-sn-glycerol 3-phosphate (15-methyl-hexadecanoyl, iso-C17) => CDP-1,2-diisoheptadecanoylglycerol (15-methyl-hexadecanoyl, iso-C17) + Diphosphate | cytosol | - | Shewanella_baltica_S32_bc27__testmultiplegenomes.RAST.CDS.1476 | -
isohexadecanoyl-Diacylglycerol kinase | 1,2-Diisohexadecanoyl-sn-glycerol + ATP => ADP + H+ + 1,2-diisohexadecanoyl-sn-glycerol 3-phosphate (14-methyl-pentadecanoyl, iso-C16) | cytosol | - | Shewanella_baltica_S32_bc27__testmultiplegenomes.RAST.CDS.1881 | -
isohexadecanoyl-phosphatidate cytidylyltransferase | CTP + H+ + 1,2-diisohexadecanoyl-sn-glycerol 3-phosphate (14-methyl-pentadecanoyl, iso-C16) => CDP-1,2-diisohexadecanoylglycerol (14-methyl-pentadecanoyl, iso-C16) + Diphosphate | cytosol | - | Shewanella_baltica_S32_bc27__testmultiplegenomes.RAST.CDS.1476 | -
isopentadecanoyl-Diacylglycerol kinase | 1,2-Diisopentadecanoyl-sn-glycerol + ATP => ADP + H+ + 1,2-diisopentadecanoyl-sn-glycerol 3-phosphate (13-methyl-tetradecanoyl, iso-C15) | cytosol | - | Shewanella_baltica_S32_bc27__testmultiplegenomes.RAST.CDS.1881 | -
isopentadecanoyl-phosphatidate cytidylyltransferase | CTP + H+ + 1,2-diisopentadecanoyl-sn-glycerol 3-phosphate (13-methyl-tetradecanoyl, iso-C15) => CDP-1,2-diisopentadecanoylglycerol (13-methyl-tetradecanoyl, iso-C15) + Diphosphate | cytosol | - | Shewanella_baltica_S32_bc27__testmultiplegenomes.RAST.CDS.1476 | -
isotetradecanoyl-Diacylglycerol kinase | 1,2-Diisotetradecanoyl-sn-glycerol + ATP => ADP + H+ + 1,2-diisotetradecanoyl-sn-glycerol 3-phosphate (12-methyl-tridecanoyl, iso-C14) | cytosol | - | Shewanella_baltica_S32_bc27__testmultiplegenomes.RAST.CDS.1881 | -
isotetradecanoyl-phosphatidate cytidylyltransferase | CTP + H+ + 1,2-diisotetradecanoyl-sn-glycerol 3-phosphate (12-methyl-tridecanoyl, iso-C14) => CDP-1,2-diisotetradecanoylglycerol (12-methyl-tridecanoyl, iso-C14) + Diphosphate | cytosol | - | Shewanella_baltica_S32_bc27__testmultiplegenomes.RAST.CDS.1476 | -
Lysophospholipase L1 (2-acylglycerophosphoethanolamine, n-C12:0) | 1-Acyl-sn-glycero-3-phosphoethanolamine (n-C12:0) + H2O => laurate + sn-Glycero-3-phosphoethanolamine + H+ | cytosol | - | Shewanella_baltica_S32_bc27__testmultiplegenomes.RAST.CDS.3519 or Shewanella_baltica_S32_bc27__testmultiplegenomes.RAST.CDS.4460 | -
Glycerophosphodiester phosphodiesterase (Glycerophosphoethanolamine) | sn-Glycero-3-phosphoethanolamine + H2O => Ethanolamine + Glycerol 3-phosphate + H+ | cytosol | 3.1.4.2, 3.1.4.46 | Shewanella_baltica_S32_bc27__testmultiplegenomes.RAST.CDS.577 or Shewanella_baltica_S32_bc27__testmultiplegenomes.RAST.CDS.718 or Shewanella_baltica_S32_bc27__testmultiplegenomes.RAST.CDS.98 | -
Lysophospholipase L1 (2-acylglycerophosphoethanolamine, n-C14:0) | 1-Acyl-sn-glycero-3-phosphoethanolamine (n-C14:0) + H2O => sn-Glycero-3-phosphoethanolamine + H+ + tetradecanoate (n-C14:0) | cytosol | - | Shewanella_baltica_S32_bc27__testmultiplegenomes.RAST.CDS.3519 or Shewanella_baltica_S32_bc27__testmultiplegenomes.RAST.CDS.4460 | -
Lysophospholipase L1 (2-acylglycerophosphoethanolamine, n-C14:1) | 1-Acyl-sn-glycero-3-phosphoethanolamine (n-C14:1) + H2O => sn-Glycero-3-phosphoethanolamine + H+ + tetradecenoate (n-C14:1) | cytosol | - | Shewanella_baltica_S32_bc27__testmultiplegenomes.RAST.CDS.3519 or Shewanella_baltica_S32_bc27__testmultiplegenomes.RAST.CDS.4460 | -
Lysophospholipase L1 (2-acylglycerophosphoethanolamine, n-C16:0) | 1-Acyl-sn-glycero-3-phosphoethanolamine (n-C16:0) + H2O => sn-Glycero-3-phosphoethanolamine + H+ + Hexadecanoate (n-C16:0) | cytosol | - | Shewanella_baltica_S32_bc27__testmultiplegenomes.RAST.CDS.3519 or Shewanella_baltica_S32_bc27__testmultiplegenomes.RAST.CDS.4460 | -
Lysophospholipase L1 (2-acylglycerophosphoethanolamine, n-C16:1) | 1-Acyl-sn-glycero-3-phosphoethanolamine (n-C16:1) + H2O => sn-Glycero-3-phosphoethanolamine + H+ + Hexadecenoate (n-C16:1) | cytosol | - | Shewanella_baltica_S32_bc27__testmultiplegenomes.RAST.CDS.3519 or Shewanella_baltica_S32_bc27__testmultiplegenomes.RAST.CDS.4460 | -
Lysophospholipase L1 (2-acylglycerophosphoglycerol, n-C12:0) | 1-Acyl-sn-glycero-3-phosphoglycerol (n-C12:0) + H2O => laurate + Glycerophosphoglycerol + H+ | cytosol | - | Shewanella_baltica_S32_bc27__testmultiplegenomes.RAST.CDS.3519 or Shewanella_baltica_S32_bc27__testmultiplegenomes.RAST.CDS.4460 | -
Glycerophosphodiester phosphodiesterase (Glycerophosphoglycerol) | Glycerophosphoglycerol + H2O => Glycerol 3-phosphate + Glycerol + H+ | cytosol | 3.1.4.46 | Shewanella_baltica_S32_bc27__testmultiplegenomes.RAST.CDS.98 or Shewanella_baltica_S32_bc27__testmultiplegenomes.RAST.CDS.577 or Shewanella_baltica_S32_bc27__testmultiplegenomes.RAST.CDS.718 | -
Glycerol dehydrogenase | Glycerol + NAD+ => glycerone + H+ + NADH | cytosol | 1.1.1.6 | Shewanella_baltica_S32_bc27__testmultiplegenomes.RAST.CDS.979 | -
Glycerol Kinase | ATP + Glycerol => ADP + Glycerol 3-phosphate + H+ | cytosol | 2.7.1.30 | Shewanella_baltica_S32_bc27__testmultiplegenomes.RAST.CDS.416 | -
Lysophospholipase L1 (2-acylglycerophosphoglycerol, n-C14:0) | 1-Acyl-sn-glycero-3-phosphoglycerol (n-C14:0) + H2O => Glycerophosphoglycerol + H+ + tetradecanoate (n-C14:0) | cytosol | - | Shewanella_baltica_S32_bc27__testmultiplegenomes.RAST.CDS.3519 or Shewanella_baltica_S32_bc27__testmultiplegenomes.RAST.CDS.4460 | -
Lysophospholipase L1 (2-acylglycerophosphoglycerol, n-C14:1) | 1-Acyl-sn-glycero-3-phosphoglycerol (n-C14:1) + H2O => Glycerophosphoglycerol + H+ + tetradecenoate (n-C14:1) | cytosol | - | Shewanella_baltica_S32_bc27__testmultiplegenomes.RAST.CDS.3519 or Shewanella_baltica_S32_bc27__testmultiplegenomes.RAST.CDS.4460 | -
Lysophospholipase L1 (2-acylglycerophosphoglycerol, n-C16:0) | 1-Acyl-sn-glycero-3-phosphoglycerol (n-C16:0) + H2O => Glycerophosphoglycerol + H+ + Hexadecanoate (n-C16:0) | cytosol | - | Shewanella_baltica_S32_bc27__testmultiplegenomes.RAST.CDS.3519 or Shewanella_baltica_S32_bc27__testmultiplegenomes.RAST.CDS.4460 | -
Lysophospholipase L1 (2-acylglycerophosphoglycerol, n-C16:1) | 1-Acyl-sn-glycero-3-phosphoglycerol (n-C16:1) + H2O => Glycerophosphoglycerol + H+ + Hexadecenoate (n-C16:1) | cytosol | - | Shewanella_baltica_S32_bc27__testmultiplegenomes.RAST.CDS.3519 or Shewanella_baltica_S32_bc27__testmultiplegenomes.RAST.CDS.4460 | -
Lysophospholipase L1 (2-acylglycerophosphoglycerol, n-C18:0) | 1-Acyl-sn-glycero-3-phosphoglycerol (n-C18:0) + H2O => Glycerophosphoglycerol + H+ + octadecanoate (n-C18:0) | cytosol | - | Shewanella_baltica_S32_bc27__testmultiplegenomes.RAST.CDS.3519 or Shewanella_baltica_S32_bc27__testmultiplegenomes.RAST.CDS.4460 | -
Lysophospholipase L1 (2-acylglycerophosphoglycerol, n-C18:1) | 1-Acyl-sn-glycero-3-phosphoglycerol (n-C18:1) + H2O => Glycerophosphoglycerol + H+ + octadecenoate (n-C18:1) | cytosol | - | Shewanella_baltica_S32_bc27__testmultiplegenomes.RAST.CDS.3519 or Shewanella_baltica_S32_bc27__testmultiplegenomes.RAST.CDS.4460 | -
Lysophospholipase L2 (2-acylglycerophosphotidate, n-C12:0) | 2-dodecanoyl-sn-glycerol 3-phosphate + H2O => laurate + Glycerol 3-phosphate + 2 H+ | cytosol | 3.1.1.5 | Shewanella_baltica_S32_bc27__testmultiplegenomes.RAST.CDS.3519 or Shewanella_baltica_S32_bc27__testmultiplegenomes.RAST.CDS.4460 | -
Lysophospholipase L2 (2-acylglycerophosphotidate, n-C14:0) | 2-tetradecanoyl-sn-glycerol 3-phosphate + H2O => Glycerol 3-phosphate + 2 H+ + tetradecanoate (n-C14:0) | cytosol | 3.1.1.5 | Shewanella_baltica_S32_bc27__testmultiplegenomes.RAST.CDS.3519 or Shewanella_baltica_S32_bc27__testmultiplegenomes.RAST.CDS.4460 | -
Lysophospholipase L2 (2-acylglycerophosphotidate, n-C14:1) | 2-tetradec-7-enoyl-sn-glycerol 3-phosphate + H2O => Glycerol 3-phosphate + 2 H+ + tetradecenoate (n-C14:1) | cytosol | 3.1.1.5 | Shewanella_baltica_S32_bc27__testmultiplegenomes.RAST.CDS.3519 or Shewanella_baltica_S32_bc27__testmultiplegenomes.RAST.CDS.4460 | -
Lysophospholipase L2 (2-acylglycerophosphotidate, n-C16:0) | 2-hexadecanoyl-sn-glycerol 3-phosphate + H2O => Glycerol 3-phosphate + 2 H+ + Hexadecanoate (n-C16:0) | cytosol | 3.1.1.5 | Shewanella_baltica_S32_bc27__testmultiplegenomes.RAST.CDS.3519 or Shewanella_baltica_S32_bc27__testmultiplegenomes.RAST.CDS.4460 | -
Lysophospholipase L2 (2-acylglycerophosphotidate, n-C16:1) | 2-hexadec-9-enoyl-sn-glycerol 3-phosphate + H2O => Glycerol 3-phosphate + 2 H+ + Hexadecenoate (n-C16:1) | cytosol | - | Shewanella_baltica_S32_bc27__testmultiplegenomes.RAST.CDS.3519 or Shewanella_baltica_S32_bc27__testmultiplegenomes.RAST.CDS.4460 | -
Lysophospholipase L2 (2-acylglycerophosphotidate, n-C18:1) | 2-octadec-11-enoyl-sn-glycerol 3-phosphate + H2O => Glycerol 3-phosphate + 2 H+ + octadecenoate (n-C18:1) | cytosol | - | Shewanella_baltica_S32_bc27__testmultiplegenomes.RAST.CDS.3519 or Shewanella_baltica_S32_bc27__testmultiplegenomes.RAST.CDS.4460 | -
Lysophospholipase L2 (2-acylglycerophosphoethanolamine, n-C12:0) | 2-Acyl-sn-glycero-3-phosphoethanolamine (n-C12:0) + H2O => laurate + sn-Glycero-3-phosphoethanolamine + H+ | cytosol | - | Shewanella_baltica_S32_bc27__testmultiplegenomes.RAST.CDS.3519 or Shewanella_baltica_S32_bc27__testmultiplegenomes.RAST.CDS.4460 | -
Lysophospholipase L2 (2-acylglycerophosphoethanolamine, n-C14:0) | 2-Acyl-sn-glycero-3-phosphoethanolamine (n-C14:0) + H2O => sn-Glycero-3-phosphoethanolamine + H+ + tetradecanoate (n-C14:0) | cytosol | - | Shewanella_baltica_S32_bc27__testmultiplegenomes.RAST.CDS.3519 or Shewanella_baltica_S32_bc27__testmultiplegenomes.RAST.CDS.4460 | -
Lysophospholipase L2 (2-acylglycerophosphoethanolamine, n-C14:1) | 2-Acyl-sn-glycero-3-phosphoethanolamine (n-C14:1) + H2O => sn-Glycero-3-phosphoethanolamine + H+ + tetradecenoate (n-C14:1) | cytosol | - | Shewanella_baltica_S32_bc27__testmultiplegenomes.RAST.CDS.3519 or Shewanella_baltica_S32_bc27__testmultiplegenomes.RAST.CDS.4460 | -
Lysophospholipase L2 (2-acylglycerophosphoethanolamine, n-C16:0) | 2-Acyl-sn-glycero-3-phosphoethanolamine (n-C16:0) + H2O => sn-Glycero-3-phosphoethanolamine + H+ + Hexadecanoate (n-C16:0) | cytosol | 3.1.1.5 | Shewanella_baltica_S32_bc27__testmultiplegenomes.RAST.CDS.3519 or Shewanella_baltica_S32_bc27__testmultiplegenomes.RAST.CDS.4460 | -
Lysophospholipase L2 (2-acylglycerophosphoethanolamine, n-C16:1) | 2-Acyl-sn-glycero-3-phosphoethanolamine (n-C16:1) + H2O => sn-Glycero-3-phosphoethanolamine + H+ + Hexadecenoate (n-C16:1) | cytosol | - | Shewanella_baltica_S32_bc27__testmultiplegenomes.RAST.CDS.3519 or Shewanella_baltica_S32_bc27__testmultiplegenomes.RAST.CDS.4460 | -
Lysophospholipase L2 (2-acylglycerophosphoethanolamine, n-C18:0) | 2-Acyl-sn-glycero-3-phosphoethanolamine (n-C18:0) + H2O => sn-Glycero-3-phosphoethanolamine + H+ + octadecanoate (n-C18:0) | cytosol | 3.1.1.5 | Shewanella_baltica_S32_bc27__testmultiplegenomes.RAST.CDS.3519 or Shewanella_baltica_S32_bc27__testmultiplegenomes.RAST.CDS.4460 | -
Lysophospholipase L2 (2-acylglycerophosphoethanolamine, n-C18:1) | 2-Acyl-sn-glycero-3-phosphoethanolamine (n-C18:1) + H2O => sn-Glycero-3-phosphoethanolamine + H+ + octadecenoate (n-C18:1) | cytosol | - | Shewanella_baltica_S32_bc27__testmultiplegenomes.RAST.CDS.3519 or Shewanella_baltica_S32_bc27__testmultiplegenomes.RAST.CDS.4460 | -
Lysophospholipase L2 (2-acylglycerophosphoglycerol, n-C12:0) | 2-Acyl-sn-glycero-3-phosphoglycerol (n-C12:0) + H2O => laurate + Glycerophosphoglycerol + H+ | cytosol | - | Shewanella_baltica_S32_bc27__testmultiplegenomes.RAST.CDS.3519 or Shewanella_baltica_S32_bc27__testmultiplegenomes.RAST.CDS.4460 | -
Lysophospholipase L2 (2-acylglycerophosphoglycerol, n-C14:0) | 2-Acyl-sn-glycero-3-phosphoglycerol (n-C14:0) + H2O => Glycerophosphoglycerol + H+ + tetradecanoate (n-C14:0) | cytosol | - | Shewanella_baltica_S32_bc27__testmultiplegenomes.RAST.CDS.3519 or Shewanella_baltica_S32_bc27__testmultiplegenomes.RAST.CDS.4460 | -
Lysophospholipase L2 (2-acylglycerophosphoglycerol, n-C14:1) | 2-Acyl-sn-glycero-3-phosphoglycerol (n-C14:1) + H2O => Glycerophosphoglycerol + H+ + tetradecenoate (n-C14:1) | cytosol | - | Shewanella_baltica_S32_bc27__testmultiplegenomes.RAST.CDS.3519 or Shewanella_baltica_S32_bc27__testmultiplegenomes.RAST.CDS.4460 | -
Lysophospholipase L2 (2-acylglycerophosphoglycerol, n-C16:0) | 2-Acyl-sn-glycero-3-phosphoglycerol (n-C16:0) + H2O => Glycerophosphoglycerol + H+ + Hexadecanoate (n-C16:0) | cytosol | - | Shewanella_baltica_S32_bc27__testmultiplegenomes.RAST.CDS.3519 or Shewanella_baltica_S32_bc27__testmultiplegenomes.RAST.CDS.4460 | -
Lysophospholipase L2 (2-acylglycerophosphoglycerol, n-C16:1) | 2-Acyl-sn-glycero-3-phosphoglycerol (n-C16:1) + H2O => Glycerophosphoglycerol + H+ + Hexadecenoate (n-C16:1) | cytosol | - | Shewanella_baltica_S32_bc27__testmultiplegenomes.RAST.CDS.3519 or Shewanella_baltica_S32_bc27__testmultiplegenomes.RAST.CDS.4460 | -
Lysophospholipase L2 (2-acylglycerophosphoglycerol, n-C18:0) | 2-Acyl-sn-glycero-3-phosphoglycerol (n-C18:0) + H2O => Glycerophosphoglycerol + H+ + octadecanoate (n-C18:0) | cytosol | - | Shewanella_baltica_S32_bc27__testmultiplegenomes.RAST.CDS.3519 or Shewanella_baltica_S32_bc27__testmultiplegenomes.RAST.CDS.4460 | -
Lysophospholipase L2 (2-acylglycerophosphoglycerol, n-C18:1) | 2-Acyl-sn-glycero-3-phosphoglycerol (n-C18:1) + H2O => Glycerophosphoglycerol + H+ + octadecenoate (n-C18:1) | cytosol | - | Shewanella_baltica_S32_bc27__testmultiplegenomes.RAST.CDS.3519 or Shewanella_baltica_S32_bc27__testmultiplegenomes.RAST.CDS.4460 | -
Malonyl-ACP synthase | Acetoacetyl-ACP + CO2 + CoA => Acetyl-CoA + H+ + Malonyl-[acyl-carrier protein] | cytosol | - | Shewanella_baltica_S32_bc27__testmultiplegenomes.RAST.CDS.2769 or Shewanella_baltica_S32_bc27__testmultiplegenomes.RAST.CDS.1734 | -

Subsystem: Glycerophospholipid metabolism